One subsystem of Path2Models BMID000000140287, a genome-scale metabolic model of Saccharomonospora viridis (strain ATCC 15386 / DSM 43017 / JCM 3036 / NBRC 12207 / P101): 6 reactions and 16 genes.
The model assigns no subsystems; reactions are grouped by the KEGG pathway of their KEGG reaction, so a group may be only a fragment of its pathway. Arrows are two-way because the pipeline did not curate directions.

1. R03898, EC 4.2.1.35
   H2O + citraconate(2-) <-> D-erythro-3-methylmalate(2-)  (intracellular)
   Genes: Svir_09060 or Svir_09070

2. (2R,3S)-3-methylmalate:NAD+ oxidoreductase, EC 1.1.1.85, 1.1.1.n5
   NADH(2-) + CO(2) + 2-oxobutanoate <-> D-erythro-3-methylmalate(2-) + NAD(+)  (intracellular)
   Genes: Svir_08950 or Svir_14420

3. (R)-2-Methylmalate hydro-lyase, EC 4.2.1.35
   H2O + citraconate(2-) <-> D-citramalate(2-)  (intracellular)
   Genes: Svir_09060 or Svir_09070

4. pyruvate:pyruvate acetaldehydetransferase (decarboxylating), EC 2.2.1.6, 4.1.3.18
   H(+) + 2 pyruvate <-> CO(2) + 2-acetyllactate  (intracellular)
   Genes: Svir_08870 or Svir_08880 or Svir_15200 or Svir_30090 or Svir_30230 or MetaCyc_GHAV_887_MONOMER or MetaCyc_GHAV_1515_MONOMER or MetaCyc_GHAV_886_MONOMER

5. 4-hydroxy-4-methyl-2-oxoglutarate pyruvate-lyase (pyruvate-forming), EC 4.1.3.17
   2 pyruvate <-> 4-hydroxy-4-methyl-2-oxoglutarate(2-)  (intracellular)
   Genes: Svir_38400 or MetaCyc_GHAV_3824_MONOMER

6. Itaconate:CoA ligase (ADP-forming), EC 6.2.1.5
   CoA + itaconate(2-) + ATP <-> itaconyl-CoA(5-) + ADP + phosphate  (intracellular)
   Genes: Svir_04920 or Svir_04930

Genes: Svir_09060, Svir_09070, Svir_08950, Svir_14420, Svir_08870, Svir_08880, Svir_15200, Svir_30090, Svir_30230, MetaCyc_GHAV_887_MONOMER, MetaCyc_GHAV_1515_MONOMER, MetaCyc_GHAV_886_MONOMER, Svir_38400, MetaCyc_GHAV_3824_MONOMER, Svir_04920, Svir_04930

Subsystem: C5-Branched dibasic acid metabolism